Drug metabolism - cytochrome P450 in Lentilactobacillus parabuchneri
Subsystem of Lactobacillus parabuchneri strain DSM 15352 (Tjmoutinho/Lactobacillus), a genome-scale metabolic model of Lentilactobacillus parabuchneri. It holds 3 reactions and 5 genes.
The model file names no subsystems; reactions are grouped by the subsystem or pathway that their identifiers have in BiGG, VMH, KEGG or MetaCyc, so a group may be only a fragment of its pathway.

1. 4-hydroxy-5-phenyltetrahydro-1,3-oxazin-2-one:NAD+ oxidoreductase (rxn11838_c), EC 1.1.1.1
   NAD + 4-Hydroxy-5-phenyltetrahydro-1,3-oxazin-2-one <=> NADH + H+ + 5-Phenyl-1,3-oxazinane-2,4-dione  (cytosol)
   Genes: 152331_._3_._peg_._174 or 152331_._3_._peg_._1799 or 152331_._3_._peg_._2477 or 152331_._3_._peg_._26 or 152331_._3_._peg_._902

2. alcophosphamide:NAD+ oxidoreductase (rxn11809_c), EC 1.1.1.1
   NADH + H+ + Aldophosphamide <=> NAD + Alcophosphamide  (cytosol)
   Genes: 152331_._3_._peg_._174 or 152331_._3_._peg_._1799 or 152331_._3_._peg_._2477 or 152331_._3_._peg_._26 or 152331_._3_._peg_._902

3. 2-phenyl-1,3-propanediol monocarbamate:NAD+ oxidoreductase (rxn11834_c), EC 1.1.1.1
   NAD + 2-Phenyl-1,3-propanediol monocarbamate <=> NADH + H+ + 3-Carbamoyl-2-phenylpropionaldehyde  (cytosol)
   Genes: 152331_._3_._peg_._174 or 152331_._3_._peg_._1799 or 152331_._3_._peg_._2477 or 152331_._3_._peg_._26 or 152331_._3_._peg_._902